One subsystem of AGORA2 Escherichia coli B str REL606, a genome-scale metabolic model of Escherichia coli B str REL606, version 2.01: 20 reactions and 42 genes.

1. 2-Hydroxy-3-oxoadipate glyoxylate-lyase (carboxylating)
   2-Hydroxy-3-oxoadipate + Carbon dioxide <-> 2-Oxoglutarate + glyoxylate + proton  (cytosol)
   Genes: ECB_RS11540

2. glyoxalate carboligase, EC 4.1.1.47
   2 glyoxylate + proton -> 2-Hydroxy-3-oxopropanoate + Carbon dioxide  (cytosol)
   Genes: WP_001096881.1 or ECB_RS02385
   MetaNetX MNXR2736

3. hydroxypyruvate isomerase, EC 5.3.1.22
   3-hydroxypyruvate <-> 2-Hydroxy-3-oxopropanoate  (cytosol)
   Genes: ECB_RS13685 or ECB_RS02390 or WP_000943544.1
   MetaNetX MNXR3014

4. tartronate semialdehyde reductase irreversible
   2-Hydroxy-3-oxopropanoate + proton + Nicotinamide adenine dinucleotide - reduced -> D-glycerate + Nicotinamide adenine dinucleotide  (cytosol)
   Genes: (ECB_RS15805 or WP_001303675.1 or WP_000765842.1 or ECB_RS02395) or (ECB_RS02395 or ECB_RS15805 or WP_000765842.1 or WP_001303675.1)

5. Glycerate Kinase, EC 2.7.1.165, 2.7.1.31
   ATP + D-glycerate -> D-Glycerate 2-phosphate + ADP + proton  (cytosol)
   Genes: ECB_RS12225 or WP_000789751.1 or ECB_RS08480
   KEGG R08572; MetaNetX MNXR100329

6. tartronate semialdehyde reductase, NADP, EC 1.1.1.60
   2-Hydroxy-3-oxopropanoate + proton + Nicotinamide adenine dinucleotide phosphate - reduced <-> D-glycerate + Nicotinamide adenine dinucleotide phosphate  (cytosol)
   Genes: (ECB_RS02395 or WP_000765842.1 or WP_001303675.1 or ECB_RS15805) or (ECB_RS02395 or ECB_RS15805 or WP_000765842.1 or WP_001303675.1)
   MetaNetX MNXR6034

7. Glyoxylate Oxidase
   glyoxylate + Water + Nicotinamide adenine dinucleotide -> 2 proton + Nicotinamide adenine dinucleotide - reduced + oxalate(2-)  (cytosol)
   Genes: WP_001300944.1 or WP_000115936.1 or WP_001075690.1 or WP_000138605.1 or WP_000153502.1
   MetaNetX MNXR100304

8. Glyoxylate synthase, reversible, EC 2.3.3.9
   Coenzyme A + proton + L-malate <-> Acetyl-CoA + glyoxylate + Water  (cytosol)
   Genes: 413997.3.2980_45.peg or 413997.3.4086_44.peg
   MetaNetX MNXR3388

9. Formate Dehydrogenase, EC 1.2.1.2
   Formate + Nicotinamide adenine dinucleotide -> Carbon dioxide + Nicotinamide adenine dinucleotide - reduced  (cytosol)
   Genes: ECB_RS07605 or (ECB_RS07590 or ECB_RS07595) or ECB_RS07600 or ECB_RS07735 or (ECB_RS20030 or ECB_RS20035) or ECB_RS20020 or ECB_RS20025 or ECB_RS20040
   Rhea 15988; KEGG R00519; MetaNetX MNXR99475

10. Glycolaldehyde dehydrogenase, EC 1.2.1.21
   glycolaldehyde + Water + Nicotinamide adenine dinucleotide <-> glycolate + 2 proton + Nicotinamide adenine dinucleotide - reduced  (cytosol)
   Genes: ECB_RS07275
   MetaNetX MNXR2565

11. Glycolate oxidase, EC 1.1.3.15
   glycolate + O2 -> glyoxylate + Hydrogen peroxide  (cytosol)
   Genes: ECB_RS15045 and unknown gene
   Rhea 25314; KEGG R00475; MetaNetX MNXR100338

12. Glycolate oxidase, EC 1.1.3.15
   glycolate + Ubiquinone-8 -> glyoxylate + Ubiquinol-8  (cytosol)
   Genes: ECB_RS15045 and ECB_RS15040 and ECB_RS15035
   MetaNetX MNXR55600

13. Glycolate oxidase, EC 1.1.3.15
   glycolate + Menaquinone 8 -> glyoxylate + Menaquinol 8  (cytosol)
   Genes: ECB_RS15045 and ECB_RS15040 and ECB_RS15035
   MetaNetX MNXR69173

14. Glycolate oxidase, EC 1.1.3.15
   2-Demethylmenaquinone 8 + glycolate -> 2-Demethylmenaquinol 8 + glyoxylate  (cytosol)
   Genes: ECB_RS15035 and ECB_RS15040 and ECB_RS15045
   MetaNetX MNXR69174

15. lacaldehyde reductase (S-propane-1,2-diol forming), EC 1.1.1.77
   proton + (S)-lactaldehyde + Nicotinamide adenine dinucleotide - reduced <-> (S)-propane-1,2-diol + Nicotinamide adenine dinucleotide  (cytosol)
   Genes: (ECB_RS13970 or WP_000013582.1) or (ECB_RS13970 or WP_000013582.1)
   Rhea 15936; KEGG R02258; MetaNetX MNXR95714

16. Phosphoglycolate Phosphatase, EC 3.1.3.18
   2-phosphonatoglycolate(3-) + Water -> glycolate + hydrogenphosphate  (cytosol)
   Genes: WP_001031729.1 or ECB_RS17125
   MetaNetX MNXR4193

17. (R,R)-tartrate carboxy-lyase (D-glycerate-forming), irreversible
   proton + L-tartrate -> Carbon dioxide + D-glycerate  (cytosol)
   Genes: ECB_RS09345 and ECB_RS09345

18. L(+)-tartrate dehydratase, EC 4.2.1.32
   L-tartrate -> Water + Oxaloacetate  (cytosol)
   Genes: ECB_RS15505 or ECB_RS15500
   MetaNetX MNXR8544

19. tartrate dehydrogenase, EC 1.1.1.93
   Nicotinamide adenine dinucleotide + L-tartrate <-> proton + Nicotinamide adenine dinucleotide - reduced + Oxaloglycolate  (cytosol)
   Genes: (ECB_RS09345 and ECB_RS09345) or (ECB_RS09345 or WP_000978489.1)
   MetaNetX MNXR93883

20. meso-Tartaric acid:NAD+ oxidoreductase, EC 1.1.1.93
   Nicotinamide adenine dinucleotide + meso-Tartrate <-> proton + Nicotinamide adenine dinucleotide - reduced + Oxaloglycolate  (cytosol)
   Genes: (ECB_RS09345 and ECB_RS09345) or (ECB_RS09345 or WP_000978489.1)
   MetaNetX MNXR7120

Genes: ECB_RS11540, ECB_RS07605, ECB_RS07590, ECB_RS07595, ECB_RS07600, ECB_RS07735, ECB_RS20030, ECB_RS20035, ECB_RS20020, ECB_RS20025, ECB_RS20040, ECB_RS07275, WP_001096881.1, ECB_RS02385, WP_001300944.1, WP_000115936.1, WP_001075690.1, WP_000138605.1, WP_000153502.1, 413997.3.2980_45.peg, 413997.3.4086_44.peg, ECB_RS12225, WP_000789751.1, ECB_RS08480, ECB_RS15045, ECB_RS15040, ECB_RS15035, ECB_RS13685, ECB_RS02390, WP_000943544.1, ECB_RS13970, WP_000013582.1, WP_001031729.1, ECB_RS17125, ECB_RS09345, ECB_RS15505, ECB_RS15500, WP_000978489.1, ECB_RS15805, WP_001303675.1, WP_000765842.1, ECB_RS02395

Subsystem: Glyoxylate and dicarboxylate metabolism